AGORA2 Streptococcus mutans TCI 78: Pyrimidine synthesis
Organism: Streptococcus mutans TCI 78
23 reactions and 30 genes.

reaction | equation | compartment | EC | gene rule | PMID
CBPS: Carbamoyl-Phosphate Synthase (Glutamine-Hydrolysing) | 2 ATP + L-glutamine + H2O + Bicarbonate → 2 ADP + Carbamoyl phosphate + L-glutamate + 2 H+ + phosphate | cytosol | 6.3.5.5 | K5C_RS0103865 and (K5C_RS0103860 or WP_002267234.1) | -
ASPCT: aspartate carbamoyltransferase | L-aspartate + Carbamoyl phosphate → N-Carbamoyl-L-aspartate + H+ + phosphate | cytosol | 2.1.3.2 | (WP_002277671.1 or K5C_RS0103855) or (ptcA or K5C_RS0101135) | -
DHORTS: Dihydroorotase | (S)-dihydroorotate + H2O ⇌ N-Carbamoyl-L-aspartate + H+ | cytosol | 3.5.2.3 | K5C_RS0105490 or WP_002272585.1 | -
CTPS2: CTP Synthase (Glutamine) | ATP + L-glutamine + H2O + UTP → ADP + CTP + L-glutamate + 2 H+ + phosphate | cytosol | 6.3.4.2 | K5C_RS0100435 or (WP_002271220.1 or K5C_RS0101470) | -
DHORD2: dihydoorotic acid dehydrogenase (quinone8) | (S)-dihydroorotate + Ubiquinone-8 → Orotate + Ubiquinol-8 | cytosol | 1.3.5.2 | (K5C_RS0105540 or K5C_RS0102680) and (K5C_RS0105545 or WP_019319718.1) | -
OROTPT: Orotidine-5-phosphate pyrophosphate phosphoribosyltransferase | Orotate + 5-Phospho-alpha-D-ribose 1-diphosphate → Orotidine 5-phosphate + Diphosphate | cytosol | 2.4.2.10 | (K5C_RS0105530 or WP_002269129.1) or (K5C_RS0100180 or purF) | -
OMPDC: Orotidine-5-Phosphate Decarboxylase | H+ + Orotidine 5-phosphate → CO2 + UMP | cytosol | 4.1.1.23 | K5C_RS0105535 or WP_002263220.1 | -
DHORD5: dihydroorotic acid (menaquinone-8) | (S)-dihydroorotate + Menaquinone 8 → Menaquinol 8 + Orotate | cytosol | 1.3.5.2 | (K5C_RS0105540 or K5C_RS0102680) and (WP_019319718.1 or K5C_RS0105545) | -
URIK1: Uridine Kinase (ATP:Uridine) | ATP + Uridine → ADP + H+ + UMP | cytosol | 2.7.1.213, 2.7.1.48 | K5C_RS0106220 or WP_002264340.1 | -
URIK10: cytidine kinase (dCTP:Cytidine) | Cytidine + dCTP → CMP + dCDP + H+ | cytosol | 2.7.1.48 | K5C_RS0106220 | -
URIK11: cytidine kinase (dUTP:Cytidine) | Cytidine + dUTP → CMP + dUDP + H+ | cytosol | 2.7.1.48 | K5C_RS0106220 | -
URIK12: cytidine kinase (dATP:Cytidine) | Cytidine + dATP → CMP + dADP + H+ | cytosol | 2.7.1.48 | K5C_RS0106220 | -
URIK13: cytidine kinase (dGTP:Cytidine) | Cytidine + dGTP → CMP + dGDP + H+ | cytosol | 2.7.1.48 | K5C_RS0106220 | -
URIK14: cytidine kinase (dTTP:Cytidine) | Cytidine + dTTP → CMP + dTDP + H+ | cytosol | 2.7.1.48 | K5C_RS0106220 | -
URIK2: uridine kinase (GTP:Uridine) | GTP + Uridine → GDP + H+ + UMP | cytosol | 2.7.1.48 | K5C_RS0106220 or WP_002264340.1 | -
URIK3: uridine kinase (ITP:Uridine) | ITP(3-) + Uridine → H+ + IDP(3-) + UMP | cytosol | 2.7.1.48 | K5C_RS0106220 or WP_002264340.1 | -
URIK4: uridine kinase (UTP:Uridine) | Uridine + UTP → H+ + UDP + UMP | cytosol | 2.7.1.48 | K5C_RS0106220 | -
URIK5: uridine kinase (dCTP:Uridine) | dCTP + Uridine → dCDP + H+ + UMP | cytosol | 2.7.1.48 | K5C_RS0106220 | -
URIK6: uridine kinase (dUTP:Uridine) | dUTP + Uridine → dUDP + H+ + UMP | cytosol | 2.7.1.48 | K5C_RS0106220 | -
URIK7: uridine kinase (dATP:Uridine) | dATP + Uridine → dADP + H+ + UMP | cytosol | 2.7.1.48 | K5C_RS0106220 | -
URIK8: uridine kinase (dGTP:Uridine) | dGTP + Uridine → dGDP + H+ + UMP | cytosol | 2.7.1.48 | K5C_RS0106220 | -
URIK9: uridine kinase (dTTP:Uridine) | dTTP + Uridine → dTDP + H+ + UMP | cytosol | 2.7.1.48 | K5C_RS0106220 | -
YUMPS: yUMP synthetase | alpha-D-Ribose 5-phosphate + uracil ⇌ H2O + Pseudouridine 5-phosphate | cytosol | 4.2.1.70 | (K5C_RS0105200 and K5C_RS0100385) or (K5C_RS0103835 and unknown genes and (K5C_RS0107695 or WP_002262563.1) and K5C_RS0102875) | -